hydrogen sulfide biosynthesis II (mammalian) in Phenylobacterium zucineum
Subsystem of Phenylobacterium-zucineum (paromita98/RECONSTRUCTION-OF-GENOME-SCALE-METABOLIC-MODEL), a genome-scale metabolic model of Phenylobacterium zucineum. It holds 8 reactions and 8 genes.

1. L-homocysteine hydrogen-sulfide-lyase (deaminating; 2-oxobutanoate-forming) (rxn00949_c0), EC 4.4.1.2
   H2O + Homocysteine → H+ + NH3 + 2-Oxobutyrate + H2S  (cytosol)
   Genes: NC_011144_1_2050757_2049495 or NC_011144_1_3358327_3359427 or NC_011144_1_67468_68616

2. L-serine hydro-lyase (adding hydrogen sulfide, L-cysteine-forming) (rxn05909_c0), EC 4.2.1.22, 4.2.1.21
   H+ + L-Serine + H2S ⇌ H2O + L-Cysteine  (cytosol)
   Genes: NC_011144_1_66089_67426

3. L-Cysteine hydrogen-sulfide-lyase (deaminating; pyruvate-forming) (rxn00566_c0), EC 4.4.1.1, 4.2.1.15
   H2O + L-Cysteine → Pyruvate + H+ + NH3 + H2S  (cytosol)
   Genes: NC_011144_1_1662120_1661029 or NC_011144_1_1838926_1840059 or NC_011144_1_3358402_3359433 or NC_011144_1_67492_68616

4. L-homocysteine hydrogen-sulfide-lyase (rxn14246_c0), EC 4.4.1.2
   Homocysteine ⇌ H+ + H2S + 2-Aminobut-2-enoate  (cytosol)
   Genes: NC_011144_1_2050757_2049495 or NC_011144_1_3358327_3359427 or NC_011144_1_67468_68616

5. 2-Aminobut-2-enoate aminohydrolase (spontaneous) (rxn14167_c0), EC 4.4.1.1, 4.2.1.15
   H2O + 2-Aminobut-2-enoate → NH3 + 2-Oxobutyrate  (cytosol)
   Genes: NC_011144_1_2050757_2049495 or NC_011144_1_3358402_3359433 or NC_011144_1_67492_68616

6. L-Serine hydro-lyase (adding homocysteine) (rxn00953_c0), EC 4.2.1.22, 4.2.1.21
   L-Serine + Homocysteine ⇌ H2O + Cystathionine  (cytosol)
   Genes: NC_011144_1_66089_67426

7. L-Serine hydro-lyase (adding homocysteine) (rxn03380_c0), EC 4.2.1.22, 4.2.1.21
   L-Serine + Selenohomocysteine ⇌ H2O + Selenocystathionine  (cytosol)
   Genes: NC_011144_1_66089_67426

8. L-serine hydro-lyase (adding homocysteine; L-cystathionine-forming) (rxn15167_c0), EC 4.2.1.22, 4.2.1.21
   L-Serine + Homocysteine ⇌ H2O + (2R)-2-azaniumyl-4-{[(2R)-2-azaniumyl-2-carboxylatoethyl]sulfanyl}butanoate  (cytosol)
   Genes: NC_011144_1_66089_67426

Genes: NC_011144_1_1662120_1661029, NC_011144_1_1838926_1840059, NC_011144_1_3358402_3359433, NC_011144_1_67492_68616, NC_011144_1_2050757_2049495, NC_011144_1_3358327_3359427, NC_011144_1_67468_68616, NC_011144_1_66089_67426